A KEGG organism pathway
Organism: Corynebacterium lujinxingii (Prokaryotes > Bacteria > Actinomycetota > Corynebacterium)
Genes are placed on KEGG's reference pathway by orthology. The organism may not use every step.

Reaction sequence 1 (genes listed for only part of it)
1. Sulfate => Adenylyl sulfate. ATP + Sulfate <=> Diphosphate + Adenylyl sulfate (R00529, EC 2.7.7.4). Catalysed by sulfate adenylyltransferase subunit 1: IAU68_10380; sulfate adenylyltransferase subunit 2: IAU68_10385.
2. Adenylyl sulfate => 3'-Phosphoadenylyl sulfate. Reaction R00509. No gene is listed for this step.
3. 3'-Phosphoadenylyl sulfate => Sulfite. Thioredoxin + 3'-Phosphoadenylyl sulfate <=> Thioredoxin disulfide + Sulfite + Adenosine 3',5'-bisphosphate (R02021, EC 1.8.4.8). Catalysed by phosphoadenosine phosphosulfate reductase: IAU68_10390.
4. Sulfite => Hydrogen sulfide. Hydrogen sulfide + 6 Oxidized ferredoxin + 3 H2O <=> Sulfite + 6 Reduced ferredoxin + 6 H+ (R00859, EC 1.8.7.1). Catalysed by sulfite reductase (ferredoxin): IAU68_10400.

Further reactions
Hydrogen sulfide => L-Cysteine. O-Acetyl-L-serine + Hydrogen sulfide <=> L-Cysteine + Acetate (R00897, EC 2.5.1.47). Catalysed by cysteine synthase: cysK (IAU68_09505).

This pathway is Sulfur cycle - Corynebacterium lujinxingii.
KEGG pathway cluj01320
Class: Pathway map

Modules complete in this genome
Cysteine biosynthesis, serine => cysteine (M00021)
